# Cardiolipin Biosynthesis CL(16:0/20:3(11Z,14Z,17Z)/22:5(4Z,7Z,10Z,13Z,16Z)/20:4(5Z,8Z,11Z,14Z)) (SMP0207345)

Organism: Homo sapiens
Category: Metabolic

## Summary
Cardiolipin (CL) is an important component of the inner mitochondrial membrane where it constitutes about 20% of the total lipid composition. It is essential for the optimal function of numerous enzymes that are involved in mitochondrial energy metabolism (Wikipedia). Cardiolipin biosynthesis occurs mainly in the mitochondria, but there also exists an alternative synthesis route for CDP-diacylglycerol that takes place in the endoplasmic reticulum. This second route may supplement this pathway. All membrane-localized enzymes are coloured dark green in the image. First, dihydroxyacetone phosphate (or glycerone phosphate) from glycolysis is used by the cytosolic enzyme glycerol-3-phosphate dehydrogenase [NAD(+)] to synthesize sn-glycerol 3-phosphate. Second, the mitochondrial outer membrane enzyme glycerol-3-phosphate acyltransferase esterifies an acyl-group to the sn-1 position of sn-glycerol 3-phosphate to form 1-acyl-sn-glycerol 3-phosphate (lysophosphatidic acid or LPA). Third, the enzyme 1-acyl-sn-glycerol-3-phosphate acyltransferase converts LPA into phosphatidic acid (PA or 1,2-diacyl-sn-glycerol 3-phosphate) by esterifying an acyl-group to the sn-2 position of the glycerol backbone. PA is then transferred to the inner mitochondrial membrane to continue cardiolipin synthesis. Fourth, magnesium-dependent phosphatidate cytidylyltransferase catalyzes the conversion of PA into CDP-diacylglycerol. Fifth, CDP-diacylglycerol--glycerol-3-phosphate 3-phosphatidyltransferase synthesizes phosphatidylglycerophosphate (PGP). Sixth, phosphatidylglycerophosphatase and protein-tyrosine phosphatase dephosphorylates PGP to form phosphatidylglycerol (PG). Last, cardiolipin synthase catalyzes the synthesis of cardiolipin by transferring a phosphatidyl group from a second CDP-diacylglycerol to PG. It requires a divalent metal cation cofactor.

## Proteins
Glycerol-3-phosphate dehydrogenase [NAD(+)], cytoplasmic (GPD1, P21695); 1-Acyl-sn-glycerol-3-phosphate acyltransferase epsilon (AGPAT5, Q9NUQ2); Phosphatidate cytidylyltransferase 2 (CDS2, O95674); CDP-diacylglycerol--glycerol-3-phosphate 3-phosphatidyltransferase, mitochondrial (PGS1, Q32NB8); Phosphatidylglycerophosphatase and protein-tyrosine phosphatase 1 (PTPMT1, Q8WUK0); Cardiolipin synthase (CRLS1, Q9UJA2); Glycerol-3-phosphate acyltransferase

## Genes in the diagram
GPAM

## Metabolites
CDP-DG(22:5(4Z,7Z,10Z,13Z,16Z)/20:4(5Z,8Z,11Z,14Z)); Coenzyme A; Cytidine monophosphate; Cytidine triphosphate; Dihydroxyacetone phosphate; Eicosatrienoyl-CoA; Glycerol 3-phosphate; Hydrogen Ion; LysoPA(16:0/0:0); NAD; NADH; PG(16:0/16:0); Phosphate; Pyrophosphate; Water

## Reactions among these elements
1. Dihydroxyacetone phosphate + NADH => Glycerol 3-phosphate + NAD; enzyme: Glycerol-3-phosphate dehydrogenase [NAD(+)], cytoplasmic (GPD1)

## References
PMID 16678169, PMID 21173190, PMID 22409430, PMID 16460752, PMID 24549054, PMID 7772607, PMID 14702039, PMID 17974005